batch_ecHMR2 (SysBioChalmers/EnzymeConstrained_humanModels): Glycerophospholipid metabolism
Organism: Homo sapiens
54 reactions and 88 genes.

reaction | equation | compartment | EC | gene rule | PMID
HMR_0448 | ATP + glycerol → ADP + sn-glycerol-3-phosphate | mitochondria | - | GK5 or GK2 or GK or GK3 or GK6P | -
HMR_0579 | acyl-CoA-CL pool + sn-glycerol-3-phosphate → 1-acylglycerol-3P-CL pool + CoA | mitochondria | - | GPAM or GPAT3 or GPAT4 or GPAT2 | -
HMR_0580 | 1-acylglycerol-3P-CL pool + acyl-CoA-CL pool → CoA + phosphatidate-CL pool | mitochondria | - | ABHD5 or AGPAT4 or MBOAT2 or AGPAT5 or AGPAT3 or AGPAT2 or MBOAT1 or LCLAT1 or AGPAT1 or AGPAT1 or AGPAT1 or AGPAT1 or AGPAT1 or AGPAT1 or AGPAT1 | -
HMR_0581 | CTP + phosphatidate-CL pool → CDP-diacylglycerol-CL pool + PPi | mitochondria | - | CDS2 or CDS1 | -
HMR_0450 | ATP + glycerol → ADP + sn-glycerol-3-phosphate | cytosol | - | GK5 or GK2 or GK or GK3 or GK6P | -
(reversible) | CMP + sn-glycerol-3-phosphate → CDP-glycerol + H2O | cytosol | - | - | -
HMR_0484 | CDP-glycerol + H2O → CMP + sn-glycerol-3-phosphate | cytosol | - | - | -
HMR_0479 | DHAP + H+ + NADH → NAD+ + sn-glycerol-3-phosphate | cytosol | - | GPD1L or GPD1 | -
HMR_0481 | DHAP + H+ + NADH → NAD+ + sn-glycerol-3-phosphate | peroxisome | - | GPD1L or GPD1 | -
HMR_0584 | H2O + PGP-CL pool → PG-CL pool + Pi | mitochondria | - | - | -
HMR_0589 | 1-acylglycerol-3P-LD-PC pool + acyl-CoA-LD-PC pool → CoA + phosphatidate-LD-PC pool | cytosol | - | ABHD5 or AGPAT4 or MBOAT2 or AGPAT5 or AGPAT3 or AGPAT2 or MBOAT1 or LCLAT1 or AGPAT1 or AGPAT1 or AGPAT1 or AGPAT1 or AGPAT1 or AGPAT1 or AGPAT1 | -
Phosphatidate Phosphatase | H2O + phosphatidate-LD-PC pool → 1,2-diacylglycerol-LD-PC pool + Pi | cytosol | - | PLPP1 or LPIN2 or PLPPR2 or PLPPR4 or PLPPR3 or LPIN3 or LPIN1 or PLPP2 or PLPP5 or PLPP3 or PLPP4 | -
Diacylglycerol Cholinephosphotransferase | 1,2-diacylglycerol-LD-PC pool + CDP-choline + H+ → CMP + PC-LD pool | cytosol | - | CHPT1 or CEPT1 | -
Phospholipase D | H2O + PC-LD pool → choline + phosphatidate-LD-PC pool | cytosol | - | PLD1 or PLD3 or PLD2 or PLD4 or PLD6 | -
HMR_0636 | ATP + choline → ADP + phosphocholine | cytosol | - | CHKB or CHKA | -
HMR_0638 | CTP + phosphocholine → CDP-choline + H+ + PPi | cytosol | - | PCYT1B or PCYT1A | -
HMR_0468 | 1,2-diacylglycerol-bile-PC pool + CDP-choline + H+ → bile-PC pool + CMP | cytosol | - | CHPT1 or CEPT1 | -
HMR_0630 | H2O + PC-LD pool → 2-lysolecithin pool + fatty acid-LD-PC pool | cytosol | - | PLA2G10 or PLA2G3 or PLA2G4C or PLA2G4A or PLA2G2D or PLA2G12A or PLA2G5 or PLA2G12B or PLA2G2F or PLA2G4D or PLB1 or PLA2G4F or JMJD7-PLA2G4B or PLA2G1B or PLAAT3 or PLA2G6 or PLA2G2C or PLA2G4E or PLA2G2A or PLA2G2E or PLA2G4B | -
HMR_0632 | 2-lysolecithin pool + acyl-CoA-LD-PC pool → CoA + PC-LD pool | cytosol | - | LPCAT2 or LPCAT3 or LPCAT1 or LPCAT4 | -
HMR_0633 | 2-lysolecithin pool + H2O → fatty acid-LD-PC pool + sn-glycerol-3-PC | cytosol | - | LYPLA2 or PNPLA6 or PLA2G15 or LGALS13 or CLC or PLA2G4A or LYPLA1 or PNPLA7 or PNPLA8 or PLB1 or ASPG or CLCF1 | -
HMR_0590 | 1-acylglycerol-3P-LD-PE pool + acyl-CoA-LD-PE pool → CoA + phosphatidate-LD-PE pool | cytosol | - | ABHD5 or AGPAT4 or MBOAT2 or AGPAT5 or AGPAT3 or AGPAT2 or MBOAT1 or LCLAT1 or AGPAT1 or AGPAT1 or AGPAT1 or AGPAT1 or AGPAT1 or AGPAT1 or AGPAT1 | -
Phosphatidate Phosphatase | H2O + phosphatidate-LD-PE pool → 1,2-diacylglycerol-LD-PE pool + Pi | cytosol | - | PLPP1 or LPIN2 or PLPPR2 or PLPPR4 or PLPPR3 or LPIN3 or LPIN1 or PLPP2 or PLPP5 or PLPP3 or PLPP4 | -
Ethanolaminephosphotransferase | 1,2-diacylglycerol-LD-PE pool + CDP-ethanolamine → CMP + PE-LD pool | cytosol | - | CEPT1 or SELENOI | -
Phospholipase D | H2O + PE-LD pool → ethanolamine + phosphatidate-LD-PE pool | cytosol | - | PLD1 or PLD3 or PLD2 or PLD4 | -
HMR_0647 | ethanolamine → acetaldehyde + NH3 | cytosol | - | - | -
HMR_0648 | ATP + ethanolamine → ADP + ethanolamine-phosphate | cytosol | - | CHKB or CHKA or ETNK1 or ETNK2 | -
HMR_0643 | H2O + PE-LD pool → 1-acyl-PE pool + fatty acid-LD-PE pool | cytosol | - | PLA2G10 or PLA2G3 or PLA2G4C or PLA2G4A or PLA2G2D or PLA2G12A or PLA2G5 or PLA2G12B or PLA2G2F or PLA2G4D or PLB1 or PLA2G4F or JMJD7-PLA2G4B or PLA2G1B or PLAAT3 or PLA2G6 or PLA2G2C or PLA2G4E or PLA2G2A or PLA2G2E or PLA2G4B | -
HMR_0644 | 1-acyl-PE pool + acyl-CoA-LD-PE pool → CoA + PE-LD pool | cytosol | - | LPCAT2 or LPCAT3 or LPCAT1 or LPCAT4 | -
HMR_0645 | 1-acyl-PE pool + H2O → fatty acid-LD-PE pool + sn-glycerol-3-PE | cytosol | - | LYPLA2 or PNPLA6 or PLA2G15 or LGALS13 or CLC or PLA2G4A or LYPLA1 or PNPLA7 or PNPLA8 or PLB1 or ASPG or CLCF1 | -
HMR_0591 | 1-acylglycerol-3P-LD-PS pool + acyl-CoA-LD-PS pool → CoA + phosphatidate-LD-PS pool | cytosol | - | ABHD5 or AGPAT4 or MBOAT2 or AGPAT5 or AGPAT3 or AGPAT2 or MBOAT1 or LCLAT1 or AGPAT1 or AGPAT1 or AGPAT1 or AGPAT1 or AGPAT1 or AGPAT1 or AGPAT1 | -
HMR_0599 | H2O + phosphatidate-LD-PS pool → 1,2-diacylglycerol-LD-PS pool + Pi | cytosol | - | PLPP1 or LPIN2 or PLPPR2 or PLPPR4 or PLPPR3 or LPIN3 or LPIN1 or PLPP2 or PLPP5 or PLPP3 or PLPP4 | -
HMR_0615 | 1,2-diacylglycerol-LD-PS pool + CDP-ethanolamine → CMP + PE-PS-LD pool | cytosol | - | CEPT1 or SELENOI | -
HMR_0592 | 1-acylglycerol-3P-LD-PI pool + acyl-CoA-LD-PI pool → CoA + phosphatidate-LD-PI pool | cytosol | - | ABHD5 or AGPAT4 or MBOAT2 or AGPAT5 or AGPAT3 or AGPAT2 or MBOAT1 or LCLAT1 or AGPAT1 or AGPAT1 or AGPAT1 or AGPAT1 or AGPAT1 or AGPAT1 or AGPAT1 | -
HMR_0600 | H2O + phosphatidate-LD-PI pool → 1,2-diacylglycerol-LD-PI pool + Pi | cytosol | - | PLPP1 or LPIN2 or PLPPR2 or PLPPR4 or PLPPR3 or LPIN3 or LPIN1 or PLPP2 or PLPP5 or PLPP3 or PLPP4 | -
(reversible) | CTP + phosphatidate-LD-PI pool → CDP-diacylglycerol-LD-PI pool + PPi | cytosol | - | CDS2 or CDS1 | -
HMR_0607 | CDP-diacylglycerol-LD-PI pool + PPi → CTP + phosphatidate-LD-PI pool | cytosol | - | CDS2 or CDS1 | -
1-Acylglycerol-3-Phosphate O-Acyltransferase | 1-acylglycerol-3P-LD-SM pool + acyl-CoA-LD-SM pool → CoA + phosphatidate-LD-SM pool | cytosol | - | ABHD5 or AGPAT4 or MBOAT2 or AGPAT5 or AGPAT3 or AGPAT2 or MBOAT1 or LCLAT1 or AGPAT1 or AGPAT1 or AGPAT1 or AGPAT1 or AGPAT1 or AGPAT1 or AGPAT1 | -
Phosphatidate Phosphatase | H2O + phosphatidate-LD-SM pool → 1,2-diacylglycerol-LD-SM pool + Pi | cytosol | - | PLPP1 or LPIN2 or PLPPR2 or PLPPR4 or PLPPR3 or LPIN3 or LPIN1 or PLPP2 or PLPP5 or PLPP3 or PLPP4 | -
HMR_0594 | 1-acylglycerol-3P-bile-PC pool + acyl-CoA-bile-PC pool → CoA + phosphatidate-bile-PC pool | cytosol | - | ABHD5 or AGPAT4 or MBOAT2 or AGPAT5 or AGPAT3 or AGPAT2 or MBOAT1 or LCLAT1 or AGPAT1 or AGPAT1 or AGPAT1 or AGPAT1 or AGPAT1 or AGPAT1 or AGPAT1 | -
HMR_0602 | H2O + phosphatidate-bile-PC pool → 1,2-diacylglycerol-bile-PC pool + Pi | cytosol | - | PLPP1 or LPIN2 or PLPPR2 or PLPPR4 or PLPPR3 or LPIN3 or LPIN1 or PLPP2 or PLPP5 or PLPP3 or PLPP4 | -
Acetylcholinesterase | acetylcholine + H2O → acetate + choline | cytosol | - | ACHE or BCHE | -
HMR_0660 | H2O + PS-LD pool → phosphatidate-LD-PS pool + serine | cytosol | - | PLD1 or PLD3 or PLD2 or PLD4 | -
HMR_7601 | 1-alkyl-2-acylglycerophosphoethanolamine + H+ + NADPH + O2 → 2 H2O + NADP+ + O-1-alk-1-enyl-2-acyl-sn-glycero-3-phosphoethanolamine | cytosol | - | - | -
HMR_8421 | acetylcholine + H2O → acetate + choline | extracellular | - | ACHE or BCHE | -
HMR_8522 | 1-radyl-2-acyl-sn-glycero-3-phosphocholine + H2O → 1-alkyl-2-lysoglycerol-3-phosphocholine + fatty acid-LD-TG2 pool | cytosol | - | - | -
HMR_8521 | 1-alkyl-2-lysoglycerol-3-phosphocholine + acetyl-CoA → 2-acetyl-1-alkyl-sn-glycero-3-phosphocholine + CoA | cytosol | - | - | -
HMR_7611 | 2-acetyl-1-alkyl-sn-glycero-3-phosphocholine + H2O → 1-organyl-2-lyso-sn-glycero-3-phosphocholine + acetate | cytosol | - | PAFAH1B1 or PAFAH1B3 or PAFAH2 or ASPG or PAFAH1B2 | -
HMR_7613 | 1-organyl-2-lyso-sn-glycero-3-phosphocholine + acetyl-CoA → 2-acetyl-1-alkyl-sn-glycero-3-phosphocholine + CoA | cytosol | - | LPCAT2 or LPCAT1 | -
HMR_8518 | 2-acetyl-1-alkyl-sn-glycero-3-phosphocholine + H2O → 1-alkyl-2-lysoglycerol-3-phosphocholine + acetate | cytosol | - | PAFAH1B1 or PAFAH1B3 or PAFAH2 or ASPG or PAFAH1B2 | -
HMR_7597 | alkyl-glycerone-3-phosphate + fatty acid-LD-TG2 pool → 2-acyl-1-alkyl-sn-glycero-3-phosphate + H2O | cytosol | - | - | -
HMR_8523 | H2O + PC-LD pool → choline + phosphatidate-LD-PC pool | Golgi apparatus | - | PLD1 or PLD3 or PLD2 or PLD4 | -
HMR_8525 | H2O + PC-LD pool → choline + phosphatidate-LD-PC pool | endoplasmic reticulum | - | PLD1 or PLD3 or PLD2 or PLD4 | -
HMR_8423 | 1-alkyldihydroxyacetone-phosphate + H+ + NADPH → alkyl-glycerone-3-phosphate + NADP+ | cytosol | - | - | -
(reversible) | alkyl-glycerone-3-phosphate + NADP+ → 1-alkyldihydroxyacetone-phosphate + H+ + NADPH | cytosol | - | - | -

Genes: GK5, GK2, GK, GK3, GK6P, CHPT1, CEPT1, GPD1L, GPD1, GPAM, GPAT3, GPAT4, GPAT2, ABHD5, AGPAT4, MBOAT2, AGPAT5, AGPAT3, AGPAT2, MBOAT1, LCLAT1, AGPAT1, CDS2, CDS1, PLPP1, LPIN2, PLPPR2, PLPPR4, PLPPR3, LPIN3, LPIN1, PLPP2, PLPP5, PLPP3, PLPP4, SELENOI, PLD1, PLD3, PLD2, PLD4, PLD6, PLA2G10, PLA2G3, PLA2G4C, PLA2G4A, PLA2G2D, PLA2G12A, PLA2G5, PLA2G12B, PLA2G2F, PLA2G4D, PLB1, PLA2G4F, JMJD7-PLA2G4B, PLA2G1B, PLAAT3, PLA2G6, PLA2G2C, PLA2G4E, PLA2G2A, PLA2G2E, PLA2G4B, LPCAT2, LPCAT3, LPCAT1, LPCAT4, LYPLA2, PNPLA6, PLA2G15, LGALS13, CLC, LYPLA1, PNPLA7, PNPLA8, ASPG, CLCF1, CHKB, CHKA, PCYT1B, PCYT1A, ACHE, BCHE, ETNK1, ETNK2, PAFAH1B1, PAFAH1B3, PAFAH2, PAFAH1B2